A KEGG organism pathway
Organism: Moraxella catarrhalis 25240 (Prokaryotes > Bacteria > other Gammaproteobacteria > Moraxella)
The steps and any description are KEGG's general ones. This genome's genes are matched to them by orthology.

Reaction sequence 1
1. Acetyl-[acyl-carrier protein] + Malonyl-[acyl-carrier protein] => Acetoacetyl-[acp]. Acetyl-[acyl-carrier protein] + Malonyl-[acyl-carrier protein] <=> Acetoacetyl-[acp] + CO2 + Acyl-carrier protein (R04355, EC 2.3.1.179, 2.3.1.41). Catalysed by 3-oxoacyl-[acyl-carrier-protein] synthase I: DR90_1683; 3-oxoacyl-[acyl-carrier-protein] synthase II: fabF (DR90_130).
2. Acetoacetyl-[acp] <=> (3R)-3-Hydroxybutanoyl-[acyl-carrier protein]. (3R)-3-Hydroxybutanoyl-[acyl-carrier protein] + NADP+ <=> Acetoacetyl-[acp] + NADPH + H+ (R04533, EC 1.1.1.100). Catalysed by 3-oxoacyl-[acyl-carrier protein] reductase: DR90_1447, fabG (DR90_391).
3. (3R)-3-Hydroxybutanoyl-[acyl-carrier protein] <=> But-2-enoyl-[acyl-carrier protein]. (3R)-3-Hydroxybutanoyl-[acyl-carrier protein] <=> But-2-enoyl-[acyl-carrier protein] + H2O (R04428, EC 4.2.1.59). Catalysed by 3-hydroxyacyl-[acyl-carrier-protein] dehydratase: fabZ (DR90_1374).
4. But-2-enoyl-[acyl-carrier protein] <=> Butyryl-[acp]. Butyryl-[acp] + NAD+ <=> But-2-enoyl-[acyl-carrier protein] + NADH + H+ (R04429, EC 1.3.1.9). Catalysed by enoyl-[acyl-carrier protein] reductase I: DR90_823. Alternatively: Butyryl-[acp] + NADP+ <=> But-2-enoyl-[acyl-carrier protein] + NADPH + H+ (R04430, EC 1.3.1.10). Catalysed by enoyl-[acyl-carrier protein] reductase I: DR90_823.
5. Butyryl-[acp] + Malonyl-[acyl-carrier protein] => 3-Oxohexanoyl-[acp]. Butyryl-[acp] + Malonyl-[acyl-carrier protein] <=> 3-Oxohexanoyl-[acp] + CO2 + Acyl-carrier protein (R04952, EC 2.3.1.179, 2.3.1.41). Catalysed by 3-oxoacyl-[acyl-carrier-protein] synthase I: DR90_1683; 3-oxoacyl-[acyl-carrier-protein] synthase II: fabF.
6. 3-Oxohexanoyl-[acp] <=> (3R)-3-Hydroxyhexanoyl-[acyl-carrier protein]. (3R)-3-Hydroxyhexanoyl-[acyl-carrier protein] + NADP+ <=> 3-Oxohexanoyl-[acp] + NADPH + H+ (R04953, EC 1.1.1.100). Catalysed by 3-oxoacyl-[acyl-carrier protein] reductase: DR90_1447, fabG.
7. (3R)-3-Hydroxyhexanoyl-[acyl-carrier protein] <=> trans-Hex-2-enoyl-[acp]. (3R)-3-Hydroxyhexanoyl-[acyl-carrier protein] <=> trans-Hex-2-enoyl-[acp] + H2O (R04954, EC 4.2.1.59). Catalysed by 3-hydroxyacyl-[acyl-carrier-protein] dehydratase: fabZ.
8. trans-Hex-2-enoyl-[acp] <=> Hexanoyl-[acp]. Hexanoyl-[acp] + NAD+ <=> trans-Hex-2-enoyl-[acp] + NADH + H+ (R04955, EC 1.3.1.9). Catalysed by enoyl-[acyl-carrier protein] reductase I: DR90_823. Alternatively: Hexanoyl-[acp] + NADP+ <=> trans-Hex-2-enoyl-[acp] + NADPH + H+ (R04956, EC 1.3.1.10). Catalysed by enoyl-[acyl-carrier protein] reductase I: DR90_823.
9. Hexanoyl-[acp] + Malonyl-[acyl-carrier protein] => 3-Oxooctanoyl-[acp]. Hexanoyl-[acp] + Malonyl-[acyl-carrier protein] <=> 3-Oxooctanoyl-[acp] + CO2 + Acyl-carrier protein (R04957, EC 2.3.1.179, 2.3.1.41). Catalysed by 3-oxoacyl-[acyl-carrier-protein] synthase I: DR90_1683; 3-oxoacyl-[acyl-carrier-protein] synthase II: fabF.
10. 3-Oxooctanoyl-[acp] <=> (3R)-3-Hydroxyoctanoyl-[acyl-carrier protein]. (3R)-3-Hydroxyoctanoyl-[acyl-carrier protein] + NADP+ <=> 3-Oxooctanoyl-[acp] + NADPH + H+ (R04536, EC 1.1.1.100). Catalysed by 3-oxoacyl-[acyl-carrier protein] reductase: DR90_1447, fabG.
11. (3R)-3-Hydroxyoctanoyl-[acyl-carrier protein] <=> trans-Oct-2-enoyl-[acp]. (3R)-3-Hydroxyoctanoyl-[acyl-carrier protein] <=> trans-Oct-2-enoyl-[acp] + H2O (R04537, EC 4.2.1.59). Catalysed by 3-hydroxyacyl-[acyl-carrier-protein] dehydratase: fabZ.
12. trans-Oct-2-enoyl-[acp] <=> Octanoyl-[acp]. Octanoyl-[acp] + NAD+ <=> trans-Oct-2-enoyl-[acp] + NADH + H+ (R04958, EC 1.3.1.9). Catalysed by enoyl-[acyl-carrier protein] reductase I: DR90_823. Alternatively: Octanoyl-[acp] + NADP+ <=> trans-Oct-2-enoyl-[acp] + NADPH + H+ (R04959, EC 1.3.1.10). Catalysed by enoyl-[acyl-carrier protein] reductase I: DR90_823.
13. Octanoyl-[acp] + Malonyl-[acyl-carrier protein] => 3-Oxodecanoyl-[acp]. Octanoyl-[acp] + Malonyl-[acyl-carrier protein] <=> 3-Oxodecanoyl-[acp] + CO2 + Acyl-carrier protein (R04960, EC 2.3.1.179, 2.3.1.41). Catalysed by 3-oxoacyl-[acyl-carrier-protein] synthase I: DR90_1683; 3-oxoacyl-[acyl-carrier-protein] synthase II: fabF.
14. 3-Oxodecanoyl-[acp] <=> (3R)-3-Hydroxydecanoyl-[acyl-carrier protein]. (3R)-3-Hydroxydecanoyl-[acyl-carrier protein] + NADP+ <=> 3-Oxodecanoyl-[acp] + NADPH (R04534, EC 1.1.1.100). Catalysed by 3-oxoacyl-[acyl-carrier protein] reductase: DR90_1447, fabG.
15. (3R)-3-Hydroxydecanoyl-[acyl-carrier protein] <=> trans-Dec-2-enoyl-[acp]. (3R)-3-Hydroxydecanoyl-[acyl-carrier protein] <=> trans-Dec-2-enoyl-[acp] + H2O (R04535, EC 4.2.1.59). Catalysed by 3-hydroxyacyl-[acyl-carrier-protein] dehydratase: fabZ.
16. trans-Dec-2-enoyl-[acp] <=> Decanoyl-[acp]. Decanoyl-[acp] + NAD+ <=> trans-Dec-2-enoyl-[acp] + NADH + H+ (R04961, EC 1.3.1.9). Catalysed by enoyl-[acyl-carrier protein] reductase I: DR90_823. Alternatively: Decanoyl-[acp] + NADP+ <=> trans-Dec-2-enoyl-[acp] + NADPH + H+ (R04962, EC 1.3.1.10). Catalysed by enoyl-[acyl-carrier protein] reductase I: DR90_823.
17. Decanoyl-[acp] + Malonyl-[acyl-carrier protein] => 3-Oxododecanoyl-[acp]. Decanoyl-[acp] + Malonyl-[acyl-carrier protein] <=> 3-Oxododecanoyl-[acp] + CO2 + Acyl-carrier protein (R04963, EC 2.3.1.179, 2.3.1.41). Catalysed by 3-oxoacyl-[acyl-carrier-protein] synthase I: DR90_1683; 3-oxoacyl-[acyl-carrier-protein] synthase II: fabF.
18. 3-Oxododecanoyl-[acp] <=> (3R)-3-Hydroxydodecanoyl-[acyl-carrier protein]. (3R)-3-Hydroxydodecanoyl-[acyl-carrier protein] + NADP+ <=> 3-Oxododecanoyl-[acp] + NADPH + H+ (R04964, EC 1.1.1.100). Catalysed by 3-oxoacyl-[acyl-carrier protein] reductase: DR90_1447, fabG.
19. (3R)-3-Hydroxydodecanoyl-[acyl-carrier protein] <=> trans-Dodec-2-enoyl-[acp]. (3R)-3-Hydroxydodecanoyl-[acyl-carrier protein] <=> trans-Dodec-2-enoyl-[acp] + H2O (R04965, EC 4.2.1.59). Catalysed by 3-hydroxyacyl-[acyl-carrier-protein] dehydratase: fabZ.
20. trans-Dodec-2-enoyl-[acp] <=> Dodecanoyl-[acyl-carrier protein]. Dodecanoyl-[acyl-carrier protein] + NAD+ <=> trans-Dodec-2-enoyl-[acp] + NADH + H+ (R04724, EC 1.3.1.9). Catalysed by enoyl-[acyl-carrier protein] reductase I: DR90_823. Alternatively: Dodecanoyl-[acyl-carrier protein] + NADP+ <=> trans-Dodec-2-enoyl-[acp] + NADPH + H+ (R04725, EC 1.3.1.10). Catalysed by enoyl-[acyl-carrier protein] reductase I: DR90_823.
21. Dodecanoyl-[acyl-carrier protein] + Malonyl-[acyl-carrier protein] => 3-Oxotetradecanoyl-[acp]. Dodecanoyl-[acyl-carrier protein] + Malonyl-[acyl-carrier protein] <=> 3-Oxotetradecanoyl-[acp] + CO2 + Acyl-carrier protein (R04726, EC 2.3.1.179, 2.3.1.41). Catalysed by 3-oxoacyl-[acyl-carrier-protein] synthase I: DR90_1683; 3-oxoacyl-[acyl-carrier-protein] synthase II: fabF.
22. 3-Oxotetradecanoyl-[acp] <=> (3R)-3-Hydroxytetradecanoyl-[acyl-carrier protein]. (3R)-3-Hydroxytetradecanoyl-[acyl-carrier protein] + NADP+ <=> 3-Oxotetradecanoyl-[acp] + NADPH + H+ (R04566, EC 1.1.1.100). Catalysed by 3-oxoacyl-[acyl-carrier protein] reductase: DR90_1447, fabG.
23. (3R)-3-Hydroxytetradecanoyl-[acyl-carrier protein] <=> trans-Tetradec-2-enoyl-[acp]. (3R)-3-Hydroxytetradecanoyl-[acyl-carrier protein] <=> trans-Tetradec-2-enoyl-[acp] + H2O (R04568, EC 4.2.1.59). Catalysed by 3-hydroxyacyl-[acyl-carrier-protein] dehydratase: fabZ.
24. trans-Tetradec-2-enoyl-[acp] <=> Tetradecanoyl-[acp]. Tetradecanoyl-[acp] + NAD+ <=> trans-Tetradec-2-enoyl-[acp] + NADH + H+ (R04966, EC 1.3.1.9). Catalysed by enoyl-[acyl-carrier protein] reductase I: DR90_823. Alternatively: Tetradecanoyl-[acp] + NADP+ <=> trans-Tetradec-2-enoyl-[acp] + NADPH + H+ (R04967, EC 1.3.1.10). Catalysed by enoyl-[acyl-carrier protein] reductase I: DR90_823.
25. Tetradecanoyl-[acp] + Malonyl-[acyl-carrier protein] => 3-Oxohexadecanoyl-[acp]. Tetradecanoyl-[acp] + Malonyl-[acyl-carrier protein] <=> 3-Oxohexadecanoyl-[acp] + CO2 + Acyl-carrier protein (R04968, EC 2.3.1.179, 2.3.1.41). Catalysed by 3-oxoacyl-[acyl-carrier-protein] synthase I: DR90_1683; 3-oxoacyl-[acyl-carrier-protein] synthase II: fabF.
26. 3-Oxohexadecanoyl-[acp] <=> (3R)-3-Hydroxypalmitoyl-[acyl-carrier protein]. (3R)-3-Hydroxypalmitoyl-[acyl-carrier protein] + NADP+ <=> 3-Oxohexadecanoyl-[acp] + NADPH + H+ (R04543, EC 1.1.1.100). Catalysed by 3-oxoacyl-[acyl-carrier protein] reductase: DR90_1447, fabG.
27. (3R)-3-Hydroxypalmitoyl-[acyl-carrier protein] <=> trans-Hexadec-2-enoyl-[acp]. (3R)-3-Hydroxypalmitoyl-[acyl-carrier protein] <=> trans-Hexadec-2-enoyl-[acp] + H2O (R04544, EC 4.2.1.59). Catalysed by 3-hydroxyacyl-[acyl-carrier-protein] dehydratase: fabZ.
28. trans-Hexadec-2-enoyl-[acp] <=> Hexadecanoyl-[acp]. Hexadecanoyl-[acp] + NAD+ <=> trans-Hexadec-2-enoyl-[acp] + NADH + H+ (R04969, EC 1.3.1.9). Catalysed by enoyl-[acyl-carrier protein] reductase I: DR90_823. Alternatively: Hexadecanoyl-[acp] + NADP+ <=> trans-Hexadec-2-enoyl-[acp] + NADPH + H+ (R04970, EC 1.3.1.10). Catalysed by enoyl-[acyl-carrier protein] reductase I: DR90_823.

Reaction sequence 2 (genes listed for only part of it)
1. Acetyl-CoA <=> Malonyl-CoA. ATP + Acetyl-CoA + HCO3- <=> ADP + Orthophosphate + Malonyl-CoA (R00742, EC 6.4.1.2). Catalysed by acetyl-CoA carboxylase, biotin carboxylase subunit: accC (DR90_1037); acetyl-CoA carboxylase carboxyl transferase subunit alpha: accA (DR90_332); acetyl-CoA carboxylase carboxyl transferase subunit beta: accD (DR90_506); acetyl-CoA carboxylase biotin carboxyl carrier protein: accB (DR90_1036).
2. Malonyl-CoA => Malonyl-[acyl-carrier protein]. Malonyl-CoA + Acyl-carrier protein <=> CoA + Malonyl-[acyl-carrier protein] (R01626, EC 2.3.1.39). Catalysed by [acyl-carrier-protein] S-malonyltransferase: fabD (DR90_390).
3. From the substrate of step 1: Acetyl-CoA => Acetyl-[acyl-carrier protein]. Reaction R01624. No gene is listed for this step.
4. Acetyl-[acyl-carrier protein] + Malonyl-[acyl-carrier protein] => Acetoacetyl-[acp]. Reaction R04355 (DR90_1683, fabF), as in step 1 of reaction sequence 1.

Further reactions
* Hexadecanoic acid => Palmitoyl-CoA. ATP + Hexadecanoic acid + CoA <=> AMP + Palmitoyl-CoA + Diphosphate (R01280, EC 6.2.1.3). Catalysed by long-chain-fatty-acid---CoA ligase: DR90_536, DR90_537.
* Acyl-[acyl-carrier protein] + Malonyl-[acyl-carrier protein] => 3-Oxoacyl-[acyl-carrier protein]. Acyl-[acyl-carrier protein] + Malonyl-[acyl-carrier protein] <=> 3-Oxoacyl-[acyl-carrier protein] + CO2 + Acyl-carrier protein (R02768, EC 2.3.1.179, 2.3.1.41). Catalysed by 3-oxoacyl-[acyl-carrier-protein] synthase I: DR90_1683; 3-oxoacyl-[acyl-carrier-protein] synthase II: fabF.
* 3-Oxoacyl-[acyl-carrier protein] <=> (3R)-3-Hydroxyacyl-[acyl-carrier protein]. (3R)-3-Hydroxyacyl-[acyl-carrier protein] + NADP+ <=> 3-Oxoacyl-[acyl-carrier protein] + NADPH + H+ (R02767, EC 1.1.1.100). Catalysed by 3-oxoacyl-[acyl-carrier protein] reductase: DR90_1447, fabG.
* (3R)-3-Hydroxyacyl-[acyl-carrier protein] <=> trans-2,3-Dehydroacyl-[acyl-carrier protein]. (3R)-3-Hydroxyacyl-[acyl-carrier protein] <=> trans-2,3-Dehydroacyl-[acyl-carrier protein] + H2O (R10208, EC 4.2.1.59). Catalysed by 3-hydroxyacyl-[acyl-carrier-protein] dehydratase: fabZ.
* trans-2,3-Dehydroacyl-[acyl-carrier protein] <=> Acyl-[acyl-carrier protein]. Acyl-[acyl-carrier protein] + NAD+ <=> trans-2,3-Dehydroacyl-[acyl-carrier protein] + NADH + H+ (R01403, EC 1.3.1.9). Catalysed by enoyl-[acyl-carrier protein] reductase I: DR90_823.
* trans-2,3-Dehydroacyl-[acyl-carrier protein] <=> Acyl-[acyl-carrier protein]. Acyl-[acyl-carrier protein] + NADP+ <=> trans-2,3-Dehydroacyl-[acyl-carrier protein] + NADPH + H+ (R01404, EC 1.3.1.10). Catalysed by enoyl-[acyl-carrier protein] reductase I: DR90_823.
* Hexadecanoyl-[acp] + Malonyl-[acyl-carrier protein] => 3-Oxostearoyl-[acp]. Hexadecanoyl-[acp] + Malonyl-[acyl-carrier protein] <=> 3-Oxostearoyl-[acp] + Acyl-carrier protein + CO2 (R07762, EC 2.3.1.179, 2.3.1.41). Catalysed by 3-oxoacyl-[acyl-carrier-protein] synthase I: DR90_1683; 3-oxoacyl-[acyl-carrier-protein] synthase II: fabF.
* 3-Oxostearoyl-[acp] <=> (3R)-3-Hydroxyoctadecanoyl-[acyl-carrier protein]. 3-Oxostearoyl-[acp] + NADPH + H+ <=> (3R)-3-Hydroxyoctadecanoyl-[acyl-carrier protein] + NADP+ (R07763, EC 1.1.1.100). Catalysed by 3-oxoacyl-[acyl-carrier protein] reductase: DR90_1447, fabG.
* (3R)-3-Hydroxyoctadecanoyl-[acyl-carrier protein] <=> (2E)-Octadecenoyl-[acp]. (3R)-3-Hydroxyoctadecanoyl-[acyl-carrier protein] <=> (2E)-Octadecenoyl-[acp] + H2O (R07764, EC 2.3.1.-, 4.2.1.-). Catalysed by 3-hydroxyacyl-[acyl-carrier-protein] dehydratase: fabZ.
* (2E)-Octadecenoyl-[acp] <=> Octadecanoyl-[acyl-carrier protein]. (2E)-Octadecenoyl-[acp] + NADH + H+ <=> Octadecanoyl-[acyl-carrier protein] + NAD+ (R07765, EC 1.3.1.9). Catalysed by enoyl-[acyl-carrier protein] reductase I: DR90_823.
* Long-chain fatty acid => Long-chain acyl-CoA. ATP + Long-chain fatty acid + CoA <=> AMP + Diphosphate + Long-chain acyl-CoA (R00390, EC 6.2.1.3). Catalysed by long-chain-fatty-acid---CoA ligase: DR90_536, DR90_537.

Other genes on the map
* acpP (DR90_392): acyl carrier protein [K02078]

Name of this pathway: Fatty acid biosynthesis - Moraxella catarrhalis 25240
KEGG pathway mcs00061
Class: Metabolism > Lipid metabolism

Modules complete in this genome
* beta-Oxidation, acyl-CoA synthesis (M00086)
* Fatty acid biosynthesis, elongation (M00083)
